filtered-Reactions.tbl (DriesClose/Validation-PaRMMoSaHN): Exchange and demand reactions
Organism: an organism or community that the file does not name
170 reactions.

Boundary reactions, extracellular space, both ways: H2O; Glycine; Phosphate; D-Glucose; Heme; Mn2+; Zn2+; Sulfate; L-Arginine; L-Histidine; L-Proline; Co2+; L-Valine; L-Threonine; Ni2+; Thiamin; L-Isoleucine; fe3; H+; Na+; L-Methionine; L-Cysteine; L-Tyrosine; NH3; Acetate; Ca2+; Cd2+; Cu2+; Fe2+; K+; L-Tryptophan; Cl-; Mg; L-Serine; L-Phenylalanine; GSH.
Boundary reactions, extracellular space, leaves the system: Glycochenodeoxycholate; Chenodiol; Glycocholate; Cholate; L-Glutamate; L-Lysine; L-Aspartate; L-Glutamine; Ornithine; Urea; Choline; D-Ribose; L-Leucine; Galactose; Putrescine; Xylose; Maltose; Nitrate; Taurine; L-Arabinose; Spermidine; H2S2O3; BET; Uracil; Cytidine; XAN; Guanosine; L-Malate; Citrate; L-Alanine; BIOT; Inosine; Adenosine; Pyruvate; Neu5Ac; L-Asparagine; CELB; Formate; D-Fructose; Fumarate; GABA; GLUM; gamma-butyrobetaine; GLCN; L-Inositol; LACT; L-Lactate; Amylotriose; Melibiose; D-Mannitol; Molybdate; Nitrite; Propionate; PPi; Puromycin; Melitose; L-Rhamnose; Succinate; Xanthosine; 2-keto-3-deoxygluconate; Butyrate; L-Fucose; Carnitine; Cyanate; Deoxyguanosine; D-Lactate; D-Galactonate; Hg2+; Maltotetraose; Pb; D-Arabinose; CoA; Maltoheptaose; TRHL; Maltodextrin; Benzoate; 4-Hydroxybenzoate; Itaconate; mql7; Menaquinone 7; methymenaquinol 7; methylmenaquinone 7; D-Mannose; Stachyose; Oxalate; Deoxycholate; Lacto-N-biose; Folate; N-Acetyl-beta-D-glucosaminyl-1,3-N-acetyl-D-galactosaminyl-R; N-Acetyl-D-glucosamine; -[GalNAc(alpha1->O)]Ser-; N-Acetyl-beta-D-glucosaminyl-1,6-(N-acetyl-beta-D-glucosaminyl-1,3)- N-acetyl-D-galactosaminyl-R; N-Acetyl-D-chondrosamine; Protein-Linked Serine Or Threonine Residue (O-Glycosylation Site)-e0; Maltotridecaose-e0; Maltooctaose-e0; Maltohexaose-e0; Maltoundecaose-e0; 6-deoxy-6-sulfo-D-glucopyranose; (S)-2,3-Dihydroxypropane-1-sulfonate-e0; Cellulose-e0; Xylan-b-1-4-e0; Glycogen; CO2; O2; 5-Methylthio-D-ribose; (R)-1,2-Propanediol; 1,2-Propanediol; Acetaldehyde; HCN; DMSO; Methyl sulfide; Ethanol; Formaldehyde; D-Glyceraldehyde; H2O2; H2S; H2; indol; Nitrous oxide; NO; Propanal; (CH3)3NO; MTTL; Methane; CO; Methanol; N2; hn; n-Butanol; Acetone; 1,3-Propanediol.
Boundary reactions, cytosol, leaves the system: p-Cresol; Biomass.